Glutamate metabolism in an organism or community that the file does not name
Subsystem of ModelinRefCondition_thmpp (SystemsBioinformatics/cbmpy), a genome-scale metabolic model of an organism or community that the file does not name. It holds 6 reactions.
The model file names no subsystems; reactions are grouped by the subsystem or pathway that their identifiers have in BiGG, VMH, KEGG or MetaCyc, so a group may be only a fragment of its pathway.

1. Glutamate Decarboxylase (GLUDC), EC 4.1.1.15
   H+ + L-Glutamate → CO2 + 4-Aminobutanoate  (cytosol)

2. glutamate dehydrogenase (NADP) (GLUDy), EC 1.4.1.13, 1.4.1.3, 1.4.1.4
   H2O + Nicotinamide adenine dinucleotide phosphate + L-Glutamate ⇌ H+ + Nicotinamide adenine dinucleotide phosphate - reduced + 2-Oxoglutarate + Ammonium  (cytosol)

3. glutamate synthase (NADH2) (GLUSx), EC 1.4.1.14
   H+ + Nicotinamide adenine dinucleotide - reduced + 2-Oxoglutarate + L-Glutamine → Nicotinamide adenine dinucleotide + 2 L-Glutamate  (cytosol)

4. glutamine synthetase (GLNS), EC 6.3.1.2
   ATP + L-Glutamate + Ammonium → ADP + H+ + Phosphate + L-Glutamine  (cytosol)

5. glutaminase (GLUN), EC 1.4.1.13, 1.4.7.1, 3.5.1.2
   H2O + L-Glutamine → L-Glutamate + Ammonium  (cytosol)

6. glutamyl-tRNA(Gln) amidotransferase (GLNTRAT), EC 6.3.5.7
   ATP + H2O + L-Glutamine + L-Glutamyl-tRNA(Gln) → ADP + H+ + Phosphate + L-Glutamate + L-Glutaminyl-tRNA(Gln)  (cytosol)